One subsystem of Development C. militaris GSMM  (PanyawarinSoommat/Development-Cordyceps-militaris), a genome-scale metabolic model of an organism or community that the file does not name: 29 reactions and 33 genes.

- episterol <=> fecosterol in the cytosol. C-8 sterol isomerase (ERG1), encoded by CCM_07765. Steroid biosynthesis
- nadph + o2 + episterol => 2 h2o + nadp(+) + 5,7,24(28)-ergostatrienol in the cytosol. C-5 sterol desaturase (ERG3), encoded by CCM_01839 or CCM_04265 or CCM_04368. Steroid biosynthesis
- nadph + o2 + 5,7,24(28)-ergostatrienol => 2 h2o + nadp(+) + 5,7,22,24(28)-ergostatetraenol in the cytosol. C-22 sterol desaturase (ERG5), encoded by CCM_02962. Steroid biosynthesis
- nadph + 5,7,22,24(28)-ergostatetraenol => nadp(+) + ergosterol in the cytosol. ergosterol:NADP+ D24(241)-oxidoreductase, encoded by CCM_00528. Steroid biosynthesis
- ergosterol + diacylglycerol => acylglycerol + ergosterol ester in the cytosol. sterol O-acyltransferase, encoded by CCM_05029. Steroid biosynthesis
- h2o + ergosterol ester => ergosterol + free fatty acids in the cytosol. sterol esterase, encoded by CCM_03413. Steroid biosynthesis
- nadp(+) + o2 + squalene => h2o + nadph + (s)-2,3-epoxysqualene in the cytosol. squalene,hydrogen-donor:oxygen oxidoreductase (2,3-epoxidizing), encoded by CCM_07184. Steroid biosynthesis
- (s)-2,3-epoxysqualene => lanosterol in the cytosol. (S)-2,3-epoxysqualene mutase (cyclizing, lanosterol-forming), encoded by CCM_09526. Steroid biosynthesis
- 3 nadph + 3 o2 + lanosterol => formate + 4 h2o + 3 nadp(+) + 4,4-dimethylcholesta-8,14,24-trienol in the cytosol. cytochrome p450 lanosterol 14A-demethylase (ERG11), encoded by CCM_03617 or CCM_05535. Steroid biosynthesis
- nadph + 4,4-dimethylcholesta-8,14,24-trienol => nadp(+) + 4,4-dimethylcholesta-8,24-diene-3-ol in the cytosol. C-14 sterol reductase (ERG24), encoded by CCM_02751 or CCM_03387. Steroid biosynthesis
- 3 nadph + 3 o2 + 4,4-dimethylcholesta-8,24-diene-3-ol => 3 nadp(+) + 4-methylcholesta-8,24-diene-3-ol-4-carboxylate in the cytosol. C-4 sterol methyl oxidase (ERG25), encoded by CCM_04265. Steroid biosynthesis
- 4-methylcholesta-8,24-diene-3-ol-4-carboxylate => co2 + 4-methylcholesta-8,24-diene-3-ol in the cytosol. C-4 sterol decarboxylase (ERG26), encoded by CCM_07037. Steroid biosynthesis
- 3 nadph + 3 o2 + 4-methylcholesta-8,24-diene-3-ol => 3 nadp(+) + cholesta-8,24-dien-3-ol-4-carboxylate in the cytosol. C-4 sterol methyl oxidase (ERG25), encoded by CCM_04265. Steroid biosynthesis
- cholesta-8,24-dien-3-ol-4-carboxylate => co2 + zymosterol in the cytosol. C-4 sterol decarboxylase (ERG26), encoded by CCM_07037. Steroid biosynthesis
- s-adenosyl-l-methionine + zymosterol => s-adenosyl-l-homocysteine + fecosterol in the cytosol. S-adenosyl-L-methionine:zymosterol C-methyltransferase, encoded by CCM_04684 or CCM_08656. Steroid biosynthesis
- nadp(+) + lathosterol => 5alpha-cholesta-7,24-dien-3beta-ol + nadph in the cytosol. 24-dehydrocholesterol reductase, encoded by CCM_05983. Steroid biosynthesis
- (s)-2,3-epoxysqualene => cycloartenol in the cytosol. Cycloartenol synthase, no gene assigned. Steroid biosynthesis
- nadph + o2 + 5,7,24(28)-ergostatrienol => nadp(+) + 5,7,22,24(28)-ergostatetraenol in the cytosol. C-22 sterol desaturase, encoded by CCM_02962. Steroid biosynthesis
- nadph + 2 2-trans,6-trans-farnesyl diphosphate => nadp(+) + 2 diphosphate + squalene in the cytosol. squalene synthase, encoded by CCM_07634. Steroid biosynthesis
- nadph + o2 + squalene => nadp(+) + (s)-2,3-epoxysqualene in the cytosol. Squalene mooxygenase, encoded by CCM_07184. Steroid biosynthesis
- atp + glycerone => adp + glycerone phosphate in the cytosol. Dihydroxyacetone kinase, encoded by CCM_01642 or CCM_03212 or CCM_08253. Steroid biosynthesis
- h2o + cholesterol ester => cholesterol + fatty acid in the cytosol. cholesterol ester acylhydrolase, encoded by CCM_03413 or CCM_08202. Steroid biosynthesis
- cholesterol + nad(+) => nadh + 7-dehydrocholesterol in the cytosol. Cholesterol:NAD+ delta7-oxidoreductase, encoded by CCM_08633. Steroid biosynthesis
- nadph + progesterone => 5alpha-pregnane-3,20-dione + nadp(+) in the cytosol. 5alpha-pregnane-3,20-dione:NADP+ delta4-oxidoreductase, encoded by CCM_02138 or CCM_01790. Steroid biosynthesis
- lathosterol => 5alpha-cholest-8-en-3beta-ol in the cytosol. 5alpha-Cholest-7-en-3beta-ol delta7-delta8-isomerase, encoded by CCM_05593 or CCM_07516 or CCM_08895 or CCM_07586 or CCM_08895 or CCM_05593 or CCM_07516 or CCM_07586 or CCM_08895. Steroid biosynthesis
- 2 ferrocytochrome b5 + lathosterol => 2 ferricytochrome b5 + 2 h2o + 7-dehydrocholesterol in the cytosol. lathosterol,ferrocytochrome b5:oxygen oxidoreductase 5,6-dehydrogenating, encoded by CCM_01839 or CCM_08632. Steroid biosynthesis
- nadph + 3-keto-4-methylzymosterol => 4alpha-methylzymosterol + nadp(+) in the cytosol. 4alpha-methylzymosterol:NADP+ 3-oxidoreductase, encoded by CCM_05105. Steroid biosynthesis
- cycloeucalenol => obtusifoliol in the cytosol. Cycloeucalel cycloisomerase, no gene assigned. Steroid biosynthesis
- geranylgeranyl diphosphate + protein-cysteine => diphosphate + s-geranylgeranyl-protein in the cytosol. Protein geranylgeranyltransferase Type ll, encoded by CCM_05579. Steroid biosynthesis

Genes: CCM_02751, CCM_03387, CCM_07037, CCM_07765, CCM_01839, CCM_04265, CCM_04368, CCM_03413, CCM_07634, CCM_07184, CCM_09526, CCM_04684, CCM_08656, CCM_02962, CCM_00528, CCM_03617, CCM_05535, CCM_05029, CCM_01642, CCM_03212, CCM_08253, CCM_08633, CCM_08202, CCM_02138, CCM_01790, CCM_05593, CCM_07516, CCM_08895, CCM_07586, CCM_08632, CCM_05105, CCM_05579, CCM_05983

Subsystem: Steroid biosynthesis